Pathway: Glycolysis / Gluconeogenesis - Aeromonas veronii TH0426
KEGG pathway avo00010
Organism: Aeromonas veronii TH0426 (Prokaryotes > Bacteria > other Gammaproteobacteria > Aeromonas)
Projected from a reference pathway through KEGG orthologs, so not all of it need apply to this organism.
Class: Metabolism > Carbohydrate metabolism

Glycolysis is the process of converting glucose into pyruvate and generating small amounts of ATP (energy) and NADH (reducing power). It is a central pathway that produces important precursor metabolites: six-carbon compounds of glucose-6P and fructose-6P and three-carbon compounds of glycerone-P, glyceraldehyde-3P, glycerate-3P, phosphoenolpyruvate, and pyruvate. Acetyl-CoA, another important precursor metabolite, is produced by oxidative decarboxylation of pyruvate. When the enzyme genes of this pathway are examined in completely sequenced genomes, the reaction steps of three-carbon compounds from glycerone-P to pyruvate form a conserved core module, which is found in almost all organisms and which sometimes contains operon structures in bacterial genomes. Gluconeogenesis is a synthesis pathway of glucose from noncarbohydrate precursors. It is essentially a reversal of glycolysis with minor variations of alternative paths.

[Glycolysis (Embden-Meyerhof pathway), glucose => pyruvate (module M00001, complete in this genome)]
Step 1: alpha-D-Glucose => alpha-D-Glucose 6-phosphate. ATP + alpha-D-Glucose <=> ADP + alpha-D-Glucose 6-phosphate (R01786, EC 2.7.1.2). Catalysed by glucokinase: glk (AMS64_07255). Alternatively: Polyphosphate + alpha-D-Glucose <=> Polyphosphate + alpha-D-Glucose 6-phosphate (R02189, EC 2.7.1.63). Catalysed by polyphosphate glucokinase: AMS64_19455.
Step 2: alpha-D-Glucose 6-phosphate <=> D-Fructose 6-phosphate (R13199, EC 5.3.1.9). Catalysed by glucose-6-phosphate isomerase: pgi (AMS64_01015); glucose-6-phosphate isomerase, archaeal: AMS64_09215.
Step 3: D-Fructose 6-phosphate => D-Fructose 1,6-bisphosphate. ATP + D-Fructose 6-phosphate <=> ADP + D-Fructose 1,6-bisphosphate (R00756, EC 2.7.1.11). Catalysed by 6-phosphofructokinase 1: AMS64_08865.
Step 4: D-Fructose 1,6-bisphosphate <=> Glycerone phosphate + D-Glyceraldehyde 3-phosphate (R01068, EC 4.1.2.13). Catalysed by fructose-bisphosphate aldolase, class II: AMS64_05385.
Step 5: Glycerone phosphate <=> D-Glyceraldehyde 3-phosphate. D-Glyceraldehyde 3-phosphate <=> Glycerone phosphate (R01015, EC 5.3.1.1). Catalysed by triosephosphate isomerase (TIM): AMS64_08870, AMS64_18800.
Step 6: D-Glyceraldehyde 3-phosphate <=> 3-Phospho-D-glyceroyl phosphate. D-Glyceraldehyde 3-phosphate + Orthophosphate + NAD+ <=> 3-Phospho-D-glyceroyl phosphate + NADH + H+ (R01061, EC 1.2.1.12). Catalysed by glyceraldehyde 3-phosphate dehydrogenase (phosphorylating): AMS64_04650, AMS64_06120.
Step 7: 3-Phospho-D-glyceroyl phosphate <=> 3-Phospho-D-glycerate. ATP + 3-Phospho-D-glycerate <=> ADP + 3-Phospho-D-glyceroyl phosphate (R01512, EC 2.7.2.3). Catalysed by phosphoglycerate kinase: AMS64_05380.
Step 8: 3-Phospho-D-glycerate <=> 2-Phospho-D-glycerate. 2-Phospho-D-glycerate <=> 3-Phospho-D-glycerate (R01518, EC 5.4.2.12). Catalysed by 2,3-bisphosphoglycerate-independent phosphoglycerate mutase: AMS64_01880.
Step 9: 2-Phospho-D-glycerate <=> Phosphoenolpyruvate. 2-Phospho-D-glycerate <=> Phosphoenolpyruvate + H2O (R00658, EC 4.2.1.11). Catalysed by enolase 1/2/3: eno (AMS64_04970).
Step 10: Phosphoenolpyruvate => Pyruvate. ATP + Pyruvate <=> ADP + Phosphoenolpyruvate (R00200, EC 2.7.1.40). Catalysed by pyruvate kinase: AMS64_07265, AMS64_17140.

[Gluconeogenesis, oxaloacetate => fructose-6P (module M00003, complete in this genome)]
Step 1: Oxaloacetate => Phosphoenolpyruvate. ATP + Oxaloacetate <=> ADP + Phosphoenolpyruvate + CO2 (R00341, EC 4.1.1.49). Catalysed by phosphoenolpyruvate carboxykinase (ATP): AMS64_21050.
Step 2: Phosphoenolpyruvate <=> 2-Phospho-D-glycerate. Reaction R00658 (eno), as in step 9 of module M00001.
Step 3: 2-Phospho-D-glycerate <=> 3-Phospho-D-glycerate. Reaction R01518 (AMS64_01880), as in step 8 of module M00001.
Step 4: 3-Phospho-D-glycerate <=> 3-Phospho-D-glyceroyl phosphate. Reaction R01512 (AMS64_05380), as in step 7 of module M00001.
Step 5: 3-Phospho-D-glyceroyl phosphate <=> D-Glyceraldehyde 3-phosphate. Reaction R01061 (AMS64_04650, AMS64_06120), as in step 6 of module M00001.
Step 6: D-Glyceraldehyde 3-phosphate <=> Glycerone phosphate. Reaction R01015 (AMS64_08870, AMS64_18800), as in step 5 of module M00001.
Step 7: Glycerone phosphate + D-Glyceraldehyde 3-phosphate <=> D-Fructose 1,6-bisphosphate. Reaction R01068 (AMS64_05385), as in step 4 of module M00001.
Step 8: D-Fructose 1,6-bisphosphate => D-Fructose 6-phosphate. D-Fructose 1,6-bisphosphate + H2O <=> D-Fructose 6-phosphate + Orthophosphate (R00762, EC 3.1.3.11). Catalysed by fructose-1,6-bisphosphatase II: AMS64_02665; fructose-1,6-bisphosphatase I: AMS64_10895.

[Pyruvate oxidation, pyruvate => acetyl-CoA (module M00307, complete in this genome)]
Step 1: Pyruvate + Thiamin diphosphate => 2-(alpha-Hydroxyethyl)thiamine diphosphate. Pyruvate + Thiamin diphosphate <=> 2-(alpha-Hydroxyethyl)thiamine diphosphate + CO2 (R00014, EC 1.2.4.1). Catalysed by pyruvate dehydrogenase E1 component: aceE (AMS64_03350).
Step 2: 2-(alpha-Hydroxyethyl)thiamine diphosphate + Enzyme N6-(lipoyl)lysine <=> [Dihydrolipoyllysine-residue acetyltransferase] S-acetyldihydrolipoyllysine + Thiamin diphosphate (R03270, EC 1.2.4.1). Catalysed by pyruvate dehydrogenase E1 component: aceE.
Step 3: [Dihydrolipoyllysine-residue acetyltransferase] S-acetyldihydrolipoyllysine <=> Acetyl-CoA + Enzyme N6-(dihydrolipoyl)lysine. Acetyl-CoA + Enzyme N6-(dihydrolipoyl)lysine <=> CoA + [Dihydrolipoyllysine-residue acetyltransferase] S-acetyldihydrolipoyllysine (R02569, EC 2.3.1.12). Catalysed by pyruvate dehydrogenase E2 component (dihydrolipoyllysine-residue acetyltransferase): aceF (AMS64_03355).
- Alternative to steps 1-3: Pyruvate => Acetyl-CoA. Pyruvate + CoA + NAD+ <=> Acetyl-CoA + CO2 + NADH + H+ (R00209, EC 1.2.1.104). Catalysed by pyruvate dehydrogenase E1 component: aceE; dihydrolipoyl dehydrogenase: AMS64_03360; pyruvate dehydrogenase E2 component (dihydrolipoyllysine-residue acetyltransferase): aceF. Alternatively: 2 Reduced ferredoxin + Acetyl-CoA + CO2 + 2 H+ <=> 2 Oxidized ferredoxin + Pyruvate + CoA (R01196, EC 1.2.7.1). Catalysed by pyruvate-ferredoxin/flavodoxin oxidoreductase: AMS64_16210. Alternatively: Pyruvate + CoA + Oxidized flavodoxin <=> Acetyl-CoA + CO2 + Reduced flavodoxin (R10866, EC 1.2.8.1). Catalysed by pyruvate-ferredoxin/flavodoxin oxidoreductase: AMS64_16210.
Step 4: Enzyme N6-(dihydrolipoyl)lysine <=> Enzyme N6-(lipoyl)lysine. Enzyme N6-(dihydrolipoyl)lysine + NAD+ <=> Enzyme N6-(lipoyl)lysine + NADH + H+ (R07618, EC 1.8.1.4). Catalysed by dihydrolipoyl dehydrogenase: AMS64_03360.

[Further reactions]
- alpha-D-Glucose <=> beta-D-Glucose (R01602, EC 5.1.3.3). Catalysed by aldose 1-epimerase: AMS64_01575.
- beta-D-Glucose => beta-D-Glucose 6-phosphate. ATP + beta-D-Glucose <=> ADP + beta-D-Glucose 6-phosphate (R01600, EC 2.7.1.2). Catalysed by glucokinase: glk.
- beta-D-Glucose => beta-D-Glucose 6-phosphate. Polyphosphate + beta-D-Glucose <=> Polyphosphate + beta-D-Glucose 6-phosphate (R02187, EC 2.7.1.63). Catalysed by polyphosphate glucokinase: AMS64_19455.
- alpha-D-Glucose 6-phosphate <=> beta-D-Glucose 6-phosphate (R02739, EC 5.1.3.15, 5.3.1.9). Catalysed by glucose-6-phosphate 1-epimerase: AMS64_04655; glucose-6-phosphate isomerase: pgi; glucose-6-phosphate isomerase, archaeal: AMS64_09215.
- alpha-D-Glucose 6-phosphate <=> beta-D-Fructose 6-phosphate (R02740, EC 5.3.1.9). Catalysed by glucose-6-phosphate isomerase: pgi; glucose-6-phosphate isomerase, archaeal: AMS64_09215.
- Pyruvate <=> Phosphoenolpyruvate. ATP + Pyruvate + H2O <=> AMP + Phosphoenolpyruvate + Orthophosphate (R00199, EC 2.7.9.2). Catalysed by pyruvate, water dikinase: AMS64_14835.
- Acetate => Acetyl-CoA. ATP + Acetate + CoA <=> AMP + Diphosphate + Acetyl-CoA (R00235, EC 6.2.1.1). Catalysed by acetyl-CoA synthetase: AMS64_18990.
- Acetaldehyde <=> Acetate. Acetaldehyde + NADP+ + H2O <=> Acetate + NADPH + H+ (R00711, EC 1.2.1.-). Catalysed by aldehyde dehydrogenase: AMS64_17550.
- Ethanol <=> Acetaldehyde. Ethanol + NAD+ <=> Acetaldehyde + NADH + H+ (R00754, EC 1.1.1.1). Catalysed by S-(hydroxymethyl)glutathione dehydrogenase / alcohol dehydrogenase: AMS64_00040; acetaldehyde dehydrogenase / alcohol dehydrogenase: AMS64_12775; alcohol dehydrogenase: AMS64_16375.
- D-Glucose 1-phosphate <=> alpha-D-Glucose 6-phosphate (R00959, EC 5.4.2.2). Catalysed by phosphoglucomutase: AMS64_16065.
- D-Glucose => alpha-D-Glucose 6-phosphate. Protein N(pi)-phospho-L-histidine + D-Glucose <=> Protein histidine + alpha-D-Glucose 6-phosphate (R02738, EC 2.7.1.199). Catalysed by sugar PTS system EIIA component: AMS64_17165; glucose PTS system EIICB or EIICBA component: AMS64_18065; maltose/glucose PTS system EIICB component: AMS64_07645.
- Salicin => Salicin 6-phosphate. Protein N(pi)-phospho-L-histidine + Salicin <=> Protein histidine + Salicin 6-phosphate (R04394, EC 2.7.1.-). Catalysed by sugar PTS system EIIA component: AMS64_17165.
- Salicin 6-phosphate => beta-D-Glucose 6-phosphate. Salicin 6-phosphate + H2O <=> Salicyl alcohol + beta-D-Glucose 6-phosphate (R05134, EC 3.2.1.86). Catalysed by 6-phospho-beta-glucosidase: AMS64_08115.
- Arbutin => Arbutin 6-phosphate. Protein N(pi)-phospho-L-histidine + Arbutin <=> Protein histidine + Arbutin 6-phosphate (R05132, EC 2.7.1.-). Catalysed by sugar PTS system EIIA component: AMS64_17165.
- Arbutin 6-phosphate => beta-D-Glucose 6-phosphate. Arbutin 6-phosphate + H2O <=> Hydroquinone + beta-D-Glucose 6-phosphate (R05133, EC 3.2.1.86). Catalysed by 6-phospho-beta-glucosidase: AMS64_08115.

[Compounds on the reference map, across all species]
Pyruvate; Acetyl-CoA; D-Glucose; Acetate; Oxaloacetate; Thiamin diphosphate; Phosphoenolpyruvate; Acetaldehyde; D-Fructose 6-phosphate; D-Glucose 1-phosphate; Glycerone phosphate; D-Glyceraldehyde 3-phosphate; (S)-Lactate; 3-Phospho-D-glycerate; beta-D-Glucose; 3-Phospho-D-glyceroyl phosphate; alpha-D-Glucose; D-Fructose 1,6-bisphosphate; Ethanol; 2-Phospho-D-glycerate; alpha-D-Glucose 6-phosphate; 2,3-Bisphospho-D-glycerate; beta-D-Glucose 6-phosphate; Salicin; 2-(alpha-Hydroxyethyl)thiamine diphosphate; Arbutin; Arbutin 6-phosphate; Salicin 6-phosphate; Enzyme N6-(lipoyl)lysine; Enzyme N6-(dihydrolipoyl)lysine; [Dihydrolipoyllysine-residue acetyltransferase] S-acetyldihydrolipoyllysine

[Modules complete in this genome]
- Glycolysis, core module involving three-carbon compounds (M00002)
- Gluconeogenesis, oxaloacetate => fructose-6P (M00003)
- Glycolysis (Embden-Meyerhof pathway), glucose => pyruvate (M00001)
- Pyruvate oxidation, pyruvate => acetyl-CoA (M00307)

[Related pathways]
- Citrate cycle (TCA cycle); Pentose phosphate pathway; Starch and sucrose metabolism; Pyruvate metabolism; Propanoate metabolism; Carbon fixation by Calvin cycle
